pyrimidine deoxyribonucleotides de novo biosynthesis II in an organism or community that the file does not name
Subsystem of filtered-Reactions.tbl (DriesClose/Validation-PaRMMoSaHN), a genome-scale metabolic model of an organism or community that the file does not name. It holds 23 reactions and 5 genes.

reaction | equation | compartment | EC | gene rule | PMID
rxn00076_c0: NAD+ phosphohydrolase | H2O + NAD -> 2 H+ + AMP + Nicotinamide ribonucleotide | cytosol | 3.6.1.23, 3.6.1.9, 3.6.1.19 | KDHFCO_01010 | -
rxn00121_c0: FAD nucleotidohydrolase | H2O + FAD -> 2 H+ + AMP + FMN | cytosol | 3.6.1.23, 3.6.1.9, 3.6.1.19 | KDHFCO_01010 | -
rxn11007_c0: TMDSf | 5-10-Methylenetetrahydrofolate + dUMP + FMNH2 <-> H+ + FMN + Tetrahydrofolate + dTMP | cytosol | 2.1.1.45 | KDHFCO_05035 | -
rxn01513_c0: ATP:dTMP phosphotransferase | H+ + ATP + dTMP <-> ADP + dTDP | cytosol | 2.7.4.12, 2.7.4.13, 2.7.4.9 | KDHFCO_02175 or KDHFCO_11165 | -
rxn00212_c0: UDP-glucose glucophosphohydrolase | H2O + UDP-glucose -> 2 H+ + UMP + Glucose-1-phosphate | cytosol | 3.6.1.23, 3.6.1.9, 3.6.1.19 | KDHFCO_01010 | -
rxn00301_c0: GTP diphosphohydrolase (diphosphate-forming) | H2O + GTP -> PPi + 2 H+ + GMP | cytosol | 3.6.1.23, 3.6.1.9, 3.6.1.19 | KDHFCO_01010 | -
rxn00359_c0: 3'-phosphoadenylyl-sulfate sulfohydrolase | H2O + 3-phosphoadenylylsulfate -> 2 H+ + Adenosine 3-5-bisphosphate + Sulfate | cytosol | 3.6.1.23, 3.6.1.9, 3.6.1.19 | KDHFCO_01010 | -
rxn00463_c0: Uridine triphosphate pyrophosphohydrolase | H2O + UTP -> PPi + 2 H+ + UMP | cytosol | 3.6.1.23, 3.6.1.9, 3.6.1.19 | KDHFCO_01010 | -
rxn00514_c0: Inosine 5'-triphosphate pyrophosphohydrolase | H2O + ITP -> PPi + 2 H+ + IMP | cytosol | 3.6.1.23, 3.6.1.9, 3.6.1.19 | KDHFCO_01010 | -
rxn01962_c0: XTP pyrophosphohydrolase | H2O + XTP -> PPi + 2 H+ + XMP | cytosol | 3.6.1.23, 3.6.1.9, 3.6.1.19 | KDHFCO_01010 | -
rxn02154_c0: Deamino-NAD+ nucleotidohydrolase | H2O + Deamido-NAD -> 2 H+ + AMP + Nicotinate ribonucleotide | cytosol | 3.6.1.23, 3.6.1.9, 3.6.1.19 | KDHFCO_01010 | -
rxn02176_c0: Dephospho-CoA nucleotidohydrolase | H2O + Dephospho-CoA -> 2 H+ + AMP + Phosphopantetheine | cytosol | 3.6.1.23, 3.6.1.9, 3.6.1.19 | KDHFCO_01010 | -
rxn02518_c0: 2'-Deoxyinosine-5'-triphosphate pyrophosphohydrolase | H2O + dITP -> PPi + 2 H+ + dIMP | cytosol | 3.6.1.23, 3.6.1.9, 3.6.1.19 | KDHFCO_01010 | -
rxn05763_c0: Dinucleotide nucleotidohydrolase | H2O + Dinucleotide -> 2 Mononucleotide | cytosol | 3.6.1.23, 3.6.1.9, 3.6.1.19 | KDHFCO_01010 | -
rxn11771_c0: inosine triphosphate pyrophosphatase | H2O + 6-Thioinosine-5'-triphosphate -> PPi + H+ + 6-Thioinosine 5'-monophosphate | cytosol | 3.6.1.23, 3.6.1.9, 3.6.1.19 | KDHFCO_01010 | -
rxn90013_c0: Anaerobic Adenosine desoxribonucleotide-triphosphate reductase | H+ + ATP + Formate -> H2O + CO2 + dATP | cytosol | 1.1.98.6 | KDHFCO_01480 | -
rxn90014_c0: Anaerobic Cytosine desoxribonucleotide-triphosphate reductase | H+ + Formate + CTP -> H2O + CO2 + dCTP | cytosol | 1.1.98.6 | KDHFCO_01480 | -
rxn90015_c0: Anaerobic Guanine desoxribonucleotide-triphosphate reductase | H+ + Formate + GTP -> H2O + CO2 + dGTP | cytosol | 1.1.98.6 | KDHFCO_01480 | -
rxn01351_c0: 2'-Deoxyguanosine 5'-triphosphate diphosphohydrolase | H2O + dGTP -> PPi + 2 H+ + dGMP | cytosol | 3.6.1.23, 3.6.1.9, 3.6.1.19 | KDHFCO_01010 | -
rxn90016_c0: Anaerobic Uridine desoxribonucleotide-triphosphate reductase | H+ + UTP + Formate -> H2O + CO2 + dUTP | cytosol | 1.1.98.6 | KDHFCO_01480 | -
rxn01519_c0: dUTP nucleotidohydrolase | H2O + dUTP -> PPi + 2 H+ + dUMP | cytosol | 3.6.1.23, 3.6.1.9, 3.6.1.19 | KDHFCO_01010 | -
rxn01517_c0: ATP:dUMP phosphotransferase | H+ + ATP + dUMP <-> ADP + dUDP | cytosol | 2.7.4.12, 2.7.4.13, 2.7.4.9 | KDHFCO_02175 | -
rxn01520_c0: 5,10-Methylenetetrahydrofolate:dUMP C-methyltransferase | 5-10-Methylenetetrahydrofolate + dUMP -> Dihydrofolate + dTMP | cytosol | 2.1.1.45 | KDHFCO_05035 | -

Genes: KDHFCO_01010, KDHFCO_02175, KDHFCO_11165, KDHFCO_05035, KDHFCO_01480